AGORA2 Pseudomonas putida B6 2: Benzoate degradation
Organism: Pseudomonas putida B6 2
11 reactions and 14 genes.
Reactions are grouped by the subsystem they have in other AGORA2 strains.

1. 2-Oxo-2,5-dihydrofuran-5-acetate delta3-delat2-isomerase (25K5O2AI), EC 5.3.3.4
   Muconolactone ⇌ 5-Oxo-4,5-dihydrofuran-2-acetate  (cytoplasm)
   Genes: KKK_RS06515
   MetaNetX MNXR3657

2. 3-oxoadipate enol-lactone hydrolase (OXOAEL), EC 3.1.1.24
   5-Oxo-4,5-dihydrofuran-2-acetate + H2O → 3-Oxoadipate + H+  (cytoplasm)
   Genes: KKK_RS21340
   MetaNetX MNXR4008

3. 4-oxalocrotonate tautomerase (2HMCOXT), EC 5.3.2.6
   2-Hydroxymuconate ⇌ 4-Oxalocrotonate  (cytoplasm)
   Genes: KKK_RS20710
   MetaNetX MNXR59574

4. protocatechuate 3,4-dioxygenase (34DCCBR), EC 1.13.11.3
   Protocatechuate + O2 → 3-Carboxy-cis,cis-muconate + 2 H+  (cytoplasm)
   Genes: KKK_RS22200 or KKK_RS22205
   MetaNetX MNXR4119

5. 2-Carboxy-2,5-dihydro-5-oxofuran-2-acetate lyase (decyclizing) (PCAB), EC 5.5.1.2
   2-Carboxy-2,5-dihydro-5-oxofuran-2-acetate ⇌ 3-Carboxy-cis,cis-muconate + H+  (cytoplasm)
   Genes: KKK_RS21345
   MetaNetX MNXR3655

6. benzoate 1,2-dioxygenase (BZ12DOX), EC 1.14.12.10
   benzoate + H+ + NADH + O2 → cis-1,2-dihydroxycyclohexa-3,5-diene-1-carboxylate + NAD+  (cytoplasm)
   Genes: KKK_RS12880 or KKK_RS12885
   MetaNetX MNXR986

7. 1,2-dihydrodihydroxybenzoate dehydrogenase (BZDIOLDH), EC 1.3.1.25
   cis-1,2-dihydroxycyclohexa-3,5-diene-1-carboxylate + NAD+ → Catechol + CO2 + H+ + NADH  (cytoplasm)
   Genes: KKK_RS12870
   MetaNetX MNXR989

8. catechol 1,2-dioxygenase (CATDOX), EC 1.13.11.1
   Catechol + O2 → cis,cis-Muconate + H+  (cytoplasm)
   Genes: KKK_RS06520 or KKK_RS12860
   MetaNetX MNXR1048

9. muconate cycloisomerase (MUCCYCI), EC 5.5.1.1
   cis,cis-Muconate + H+ ⇌ mucolactone  (cytoplasm)
   Genes: KKK_RS06510
   MetaNetX MNXR3656

10. Benzoate 1,2-dioxygenase, NADP (BZ12DOXy), EC 1.14.12.10
   benzoate + H+ + NADPH + O2 → cis-1,2-dihydroxycyclohexa-3,5-diene-1-carboxylate + NADP+  (cytoplasm)
   Genes: KKK_RS12880 or KKK_RS12885
   MetaNetX MNXR16233

11. 4-carboxymuconolactone decarboxylase (CMLDC), EC 4.1.1.44
   2-Carboxy-2,5-dihydro-5-oxofuran-2-acetate + H+ → 5-Oxo-4,5-dihydrofuran-2-acetate + CO2  (cytoplasm)
   Genes: KKK_RS06660 or KKK_RS21335
   MetaNetX MNXR228

Genes: KKK_RS06515, KKK_RS20710, KKK_RS22200, KKK_RS22205, KKK_RS12880, KKK_RS12885, KKK_RS12870, KKK_RS06520, KKK_RS12860, KKK_RS06660, KKK_RS21335, KKK_RS06510, KKK_RS21340, KKK_RS21345